A KEGG organism pathway
Organism: Salmonella enterica subsp. enterica serovar Agona 24249 (Prokaryotes > Bacteria > Enterobacteria > Salmonella)
The steps and any description are KEGG's general ones. This genome's genes are matched to them by orthology.

Reactions
- Palmitoyl-CoA => Hexadecanoic acid. Palmitoyl-CoA + H2O <=> CoA + Hexadecanoic acid (R01274, EC 3.1.2.2, 3.1.2.20, 3.1.2.-). Catalysed by acyl-CoA thioesterase I: Q786_02495; acyl-CoA thioesterase II: Q786_02290; acyl-CoA thioesterase: Q786_06510.

Name of this pathway: Biosynthesis of unsaturated fatty acids - Salmonella enterica subsp. enterica serovar Agona 24249
KEGG pathway sens01040
Class: Metabolism > Lipid metabolism
